Cardiolipin synthase (CRLS1, UniProt Q9UJA2) (part 44 of 108)

Organism: Homo sapiens

Reactions catalysed:
PG(a-13:0/i-20:0) + CDP-DG(i-24:0/i-14:0) => CL(a-13:0/i-20:0/i-24:0/i-14:0) + Cytidine monophosphate
PG(a-13:0/i-20:0) + CDP-DG(i-24:0/i-15:0) => CL(a-13:0/i-20:0/i-24:0/i-15:0) + Cytidine monophosphate
PG(a-13:0/i-20:0) + CDP-DG(i-24:0/i-16:0) => CL(a-13:0/i-20:0/i-24:0/i-16:0) + Cytidine monophosphate
PG(a-13:0/i-20:0) + CDP-DG(i-24:0/i-17:0) => CL(a-13:0/i-20:0/i-24:0/i-17:0) + Cytidine monophosphate
PG(a-13:0/i-20:0) + CDP-DG(i-24:0/i-18:0) => CL(a-13:0/i-20:0/i-24:0/i-18:0) + Cytidine monophosphate
PG(a-13:0/i-20:0) + CDP-DG(i-24:0/i-19:0) => CL(a-13:0/i-20:0/i-24:0/i-19:0) + Cytidine monophosphate
PG(a-13:0/i-20:0) + CDP-DG(i-24:0/i-20:0) => CL(a-13:0/i-20:0/i-24:0/i-20:0) + Cytidine monophosphate
PG(a-13:0/i-20:0) + CDP-DG(i-24:0/i-21:0) => CL(a-13:0/i-20:0/i-24:0/i-21:0) + Cytidine monophosphate
PG(a-13:0/i-20:0) + CDP-DG(i-24:0/i-22:0) => CL(a-13:0/i-20:0/i-24:0/i-22:0) + Cytidine monophosphate
PG(a-13:0/i-20:0) + CDP-DG(i-24:0/i-24:0) => CL(a-13:0/i-20:0/i-24:0/i-24:0) + Cytidine monophosphate
PG(a-13:0/i-21:0) + CDP-DG(18:2(9Z,11Z)/a-13:0) => CL(a-13:0/i-21:0/18:2(9Z,11Z)/a-13:0) + Cytidine monophosphate
PG(a-13:0/i-21:0) + CDP-DG(18:2(9Z,11Z)/a-15:0) => CL(a-13:0/i-21:0/18:2(9Z,11Z)/a-15:0) + Cytidine monophosphate
PG(a-13:0/i-21:0) + CDP-DG(18:2(9Z,11Z)/a-17:0) => CL(a-13:0/i-21:0/18:2(9Z,11Z)/a-17:0) + Cytidine monophosphate
PG(a-13:0/i-21:0) + CDP-DG(18:2(9Z,11Z)/a-21:0) => CL(a-13:0/i-21:0/18:2(9Z,11Z)/a-21:0) + Cytidine monophosphate
PG(a-13:0/i-21:0) + CDP-DG(18:2(9Z,11Z)/a-25:0) => CL(a-13:0/i-21:0/18:2(9Z,11Z)/a-25:0) + Cytidine monophosphate
PG(a-13:0/i-21:0) + CDP-DG(18:2(9Z,11Z)/i-12:0) => CL(a-13:0/i-21:0/18:2(9Z,11Z)/i-12:0) + Cytidine monophosphate
PG(a-13:0/i-21:0) + CDP-DG(18:2(9Z,11Z)/i-13:0) => CL(a-13:0/i-21:0/18:2(9Z,11Z)/i-13:0) + Cytidine monophosphate
PG(a-13:0/i-21:0) + CDP-DG(18:2(9Z,11Z)/i-14:0) => CL(a-13:0/i-21:0/18:2(9Z,11Z)/i-14:0) + Cytidine monophosphate
PG(a-13:0/i-21:0) + CDP-DG(18:2(9Z,11Z)/i-15:0) => CL(a-13:0/i-21:0/18:2(9Z,11Z)/i-15:0) + Cytidine monophosphate
PG(a-13:0/i-21:0) + CDP-DG(18:2(9Z,11Z)/i-16:0) => CL(a-13:0/i-21:0/18:2(9Z,11Z)/i-16:0) + Cytidine monophosphate
PG(a-13:0/i-21:0) + CDP-DG(18:2(9Z,11Z)/i-17:0) => CL(a-13:0/i-21:0/18:2(9Z,11Z)/i-17:0) + Cytidine monophosphate
PG(a-13:0/i-21:0) + CDP-DG(18:2(9Z,11Z)/i-18:0) => CL(a-13:0/i-21:0/18:2(9Z,11Z)/i-18:0) + Cytidine monophosphate
PG(a-13:0/i-21:0) + CDP-DG(18:2(9Z,11Z)/i-19:0) => CL(a-13:0/i-21:0/18:2(9Z,11Z)/i-19:0) + Cytidine monophosphate
PG(a-13:0/i-21:0) + CDP-DG(18:2(9Z,11Z)/i-20:0) => CL(a-13:0/i-21:0/18:2(9Z,11Z)/i-20:0) + Cytidine monophosphate
PG(a-13:0/i-21:0) + CDP-DG(18:2(9Z,11Z)/i-21:0) => CL(a-13:0/i-21:0/18:2(9Z,11Z)/i-21:0) + Cytidine monophosphate
PG(a-13:0/i-21:0) + CDP-DG(18:2(9Z,11Z)/i-22:0) => CL(a-13:0/i-21:0/18:2(9Z,11Z)/i-22:0) + Cytidine monophosphate
PG(a-13:0/i-21:0) + CDP-DG(18:2(9Z,11Z)/i-24:0) => CL(a-13:0/i-21:0/18:2(9Z,11Z)/i-24:0) + Cytidine monophosphate
PG(a-13:0/i-21:0) + CDP-DG(a-13:0/18:2(9Z,11Z)) => CL(a-13:0/i-21:0/a-13:0/18:2(9Z,11Z)) + Cytidine monophosphate
PG(a-13:0/i-21:0) + CDP-DG(a-13:0/a-13:0) => CL(a-13:0/i-21:0/a-13:0/a-13:0) + Cytidine monophosphate
PG(a-13:0/i-21:0) + CDP-DG(a-13:0/a-15:0) => CL(a-13:0/i-21:0/a-13:0/a-15:0) + Cytidine monophosphate
PG(a-13:0/i-21:0) + CDP-DG(a-13:0/a-17:0) => CL(a-13:0/i-21:0/a-13:0/a-17:0) + Cytidine monophosphate
PG(a-13:0/i-21:0) + CDP-DG(a-13:0/a-21:0) => CL(a-13:0/i-21:0/a-13:0/a-21:0) + Cytidine monophosphate
PG(a-13:0/i-21:0) + CDP-DG(a-13:0/a-25:0) => CL(a-13:0/i-21:0/a-13:0/a-25:0) + Cytidine monophosphate
PG(a-13:0/i-21:0) + CDP-DG(a-13:0/i-12:0) => CL(a-13:0/i-21:0/a-13:0/i-12:0) + Cytidine monophosphate
PG(a-13:0/i-21:0) + CDP-DG(a-13:0/i-13:0) => CL(a-13:0/i-21:0/a-13:0/i-13:0) + Cytidine monophosphate
PG(a-13:0/i-21:0) + CDP-DG(a-13:0/i-14:0) => CL(a-13:0/i-21:0/a-13:0/i-14:0) + Cytidine monophosphate
PG(a-13:0/i-21:0) + CDP-DG(a-13:0/i-15:0) => CL(a-13:0/i-21:0/a-13:0/i-15:0) + Cytidine monophosphate
PG(a-13:0/i-21:0) + CDP-DG(a-13:0/i-16:0) => CL(a-13:0/i-21:0/a-13:0/i-16:0) + Cytidine monophosphate
PG(a-13:0/i-21:0) + CDP-DG(a-13:0/i-17:0) => CL(a-13:0/i-21:0/a-13:0/i-17:0) + Cytidine monophosphate
PG(a-13:0/i-21:0) + CDP-DG(a-13:0/i-18:0) => CL(a-13:0/i-21:0/a-13:0/i-18:0) + Cytidine monophosphate
PG(a-13:0/i-21:0) + CDP-DG(a-13:0/i-19:0) => CL(a-13:0/i-21:0/a-13:0/i-19:0) + Cytidine monophosphate
PG(a-13:0/i-21:0) + CDP-DG(a-13:0/i-20:0) => CL(a-13:0/i-21:0/a-13:0/i-20:0) + Cytidine monophosphate
PG(a-13:0/i-21:0) + CDP-DG(a-13:0/i-21:0) => CL(a-13:0/i-21:0/a-13:0/i-21:0) + Cytidine monophosphate
PG(a-13:0/i-21:0) + CDP-DG(a-13:0/i-22:0) => CL(a-13:0/i-21:0/a-13:0/i-22:0) + Cytidine monophosphate
PG(a-13:0/i-21:0) + CDP-DG(a-13:0/i-24:0) => CL(a-13:0/i-21:0/a-13:0/i-24:0) + Cytidine monophosphate
PG(a-13:0/i-21:0) + CDP-DG(a-15:0/18:2(9Z,11Z)) => CL(a-13:0/i-21:0/a-15:0/18:2(9Z,11Z)) + Cytidine monophosphate
PG(a-13:0/i-21:0) + CDP-DG(a-15:0/a-13:0) => CL(a-13:0/i-21:0/a-15:0/a-13:0) + Cytidine monophosphate
PG(a-13:0/i-21:0) + CDP-DG(a-15:0/a-15:0) => CL(a-13:0/i-21:0/a-15:0/a-15:0) + Cytidine monophosphate
PG(a-13:0/i-21:0) + CDP-DG(a-15:0/a-17:0) => CL(a-13:0/i-21:0/a-15:0/a-17:0) + Cytidine monophosphate
PG(a-13:0/i-21:0) + CDP-DG(a-15:0/a-21:0) => CL(a-13:0/i-21:0/a-15:0/a-21:0) + Cytidine monophosphate
PG(a-13:0/i-21:0) + CDP-DG(a-15:0/a-25:0) => CL(a-13:0/i-21:0/a-15:0/a-25:0) + Cytidine monophosphate
PG(a-13:0/i-21:0) + CDP-DG(a-15:0/i-12:0) => CL(a-13:0/i-21:0/a-15:0/i-12:0) + Cytidine monophosphate
PG(a-13:0/i-21:0) + CDP-DG(a-15:0/i-13:0) => CL(a-13:0/i-21:0/a-15:0/i-13:0) + Cytidine monophosphate
PG(a-13:0/i-21:0) + CDP-DG(a-15:0/i-14:0) => CL(a-13:0/i-21:0/a-15:0/i-14:0) + Cytidine monophosphate
PG(a-13:0/i-21:0) + CDP-DG(a-15:0/i-15:0) => CL(a-13:0/i-21:0/a-15:0/i-15:0) + Cytidine monophosphate
PG(a-13:0/i-21:0) + CDP-DG(a-15:0/i-16:0) => CL(a-13:0/i-21:0/a-15:0/i-16:0) + Cytidine monophosphate
PG(a-13:0/i-21:0) + CDP-DG(a-15:0/i-17:0) => CL(a-13:0/i-21:0/a-15:0/i-17:0) + Cytidine monophosphate
PG(a-13:0/i-21:0) + CDP-DG(a-15:0/i-18:0) => CL(a-13:0/i-21:0/a-15:0/i-18:0) + Cytidine monophosphate
PG(a-13:0/i-21:0) + CDP-DG(a-15:0/i-19:0) => CL(a-13:0/i-21:0/a-15:0/i-19:0) + Cytidine monophosphate
PG(a-13:0/i-21:0) + CDP-DG(a-15:0/i-20:0) => CL(a-13:0/i-21:0/a-15:0/i-20:0) + Cytidine monophosphate
PG(a-13:0/i-21:0) + CDP-DG(a-15:0/i-21:0) => CL(a-13:0/i-21:0/a-15:0/i-21:0) + Cytidine monophosphate
PG(a-13:0/i-21:0) + CDP-DG(a-15:0/i-22:0) => CL(a-13:0/i-21:0/a-15:0/i-22:0) + Cytidine monophosphate
PG(a-13:0/i-21:0) + CDP-DG(a-15:0/i-24:0) => CL(a-13:0/i-21:0/a-15:0/i-24:0) + Cytidine monophosphate
PG(a-13:0/i-21:0) + CDP-DG(a-17:0/18:2(9Z,11Z)) => CL(a-13:0/i-21:0/a-17:0/18:2(9Z,11Z)) + Cytidine monophosphate
PG(a-13:0/i-21:0) + CDP-DG(a-17:0/a-13:0) => CL(a-13:0/i-21:0/a-17:0/a-13:0) + Cytidine monophosphate
PG(a-13:0/i-21:0) + CDP-DG(a-17:0/a-15:0) => CL(a-13:0/i-21:0/a-17:0/a-15:0) + Cytidine monophosphate
PG(a-13:0/i-21:0) + CDP-DG(a-17:0/a-17:0) => CL(a-13:0/i-21:0/a-17:0/a-17:0) + Cytidine monophosphate
PG(a-13:0/i-21:0) + CDP-DG(a-17:0/a-21:0) => CL(a-13:0/i-21:0/a-17:0/a-21:0) + Cytidine monophosphate
PG(a-13:0/i-21:0) + CDP-DG(a-17:0/a-25:0) => CL(a-13:0/i-21:0/a-17:0/a-25:0) + Cytidine monophosphate
PG(a-13:0/i-21:0) + CDP-DG(a-17:0/i-12:0) => CL(a-13:0/i-21:0/a-17:0/i-12:0) + Cytidine monophosphate
PG(a-13:0/i-21:0) + CDP-DG(a-17:0/i-13:0) => CL(a-13:0/i-21:0/a-17:0/i-13:0) + Cytidine monophosphate
PG(a-13:0/i-21:0) + CDP-DG(a-17:0/i-14:0) => CL(a-13:0/i-21:0/a-17:0/i-14:0) + Cytidine monophosphate
PG(a-13:0/i-21:0) + CDP-DG(a-17:0/i-15:0) => CL(a-13:0/i-21:0/a-17:0/i-15:0) + Cytidine monophosphate
PG(a-13:0/i-21:0) + CDP-DG(a-17:0/i-16:0) => CL(a-13:0/i-21:0/a-17:0/i-16:0) + Cytidine monophosphate
PG(a-13:0/i-21:0) + CDP-DG(a-17:0/i-17:0) => CL(a-13:0/i-21:0/a-17:0/i-17:0) + Cytidine monophosphate
PG(a-13:0/i-21:0) + CDP-DG(a-17:0/i-18:0) => CL(a-13:0/i-21:0/a-17:0/i-18:0) + Cytidine monophosphate
PG(a-13:0/i-21:0) + CDP-DG(a-17:0/i-19:0) => CL(a-13:0/i-21:0/a-17:0/i-19:0) + Cytidine monophosphate
PG(a-13:0/i-21:0) + CDP-DG(a-17:0/i-20:0) => CL(a-13:0/i-21:0/a-17:0/i-20:0) + Cytidine monophosphate
PG(a-13:0/i-21:0) + CDP-DG(a-17:0/i-21:0) => CL(a-13:0/i-21:0/a-17:0/i-21:0) + Cytidine monophosphate
PG(a-13:0/i-21:0) + CDP-DG(a-17:0/i-22:0) => CL(a-13:0/i-21:0/a-17:0/i-22:0) + Cytidine monophosphate
PG(a-13:0/i-21:0) + CDP-DG(a-17:0/i-24:0) => CL(a-13:0/i-21:0/a-17:0/i-24:0) + Cytidine monophosphate
PG(a-13:0/i-21:0) + CDP-DG(a-21:0/18:2(9Z,11Z)) => CL(a-13:0/i-21:0/a-21:0/18:2(9Z,11Z)) + Cytidine monophosphate
PG(a-13:0/i-21:0) + CDP-DG(a-21:0/a-13:0) => CL(a-13:0/i-21:0/a-21:0/a-13:0) + Cytidine monophosphate
PG(a-13:0/i-21:0) + CDP-DG(a-21:0/a-15:0) => CL(a-13:0/i-21:0/a-21:0/a-15:0) + Cytidine monophosphate
PG(a-13:0/i-21:0) + CDP-DG(a-21:0/a-17:0) => CL(a-13:0/i-21:0/a-21:0/a-17:0) + Cytidine monophosphate
PG(a-13:0/i-21:0) + CDP-DG(a-21:0/a-21:0) => CL(a-13:0/i-21:0/a-21:0/a-21:0) + Cytidine monophosphate
PG(a-13:0/i-21:0) + CDP-DG(a-21:0/a-25:0) => CL(a-13:0/i-21:0/a-21:0/a-25:0) + Cytidine monophosphate
PG(a-13:0/i-21:0) + CDP-DG(a-21:0/i-12:0) => CL(a-13:0/i-21:0/a-21:0/i-12:0) + Cytidine monophosphate
PG(a-13:0/i-21:0) + CDP-DG(a-21:0/i-13:0) => CL(a-13:0/i-21:0/a-21:0/i-13:0) + Cytidine monophosphate
PG(a-13:0/i-21:0) + CDP-DG(a-21:0/i-14:0) => CL(a-13:0/i-21:0/a-21:0/i-14:0) + Cytidine monophosphate
PG(a-13:0/i-21:0) + CDP-DG(a-21:0/i-15:0) => CL(a-13:0/i-21:0/a-21:0/i-15:0) + Cytidine monophosphate
PG(a-13:0/i-21:0) + CDP-DG(a-21:0/i-16:0) => CL(a-13:0/i-21:0/a-21:0/i-16:0) + Cytidine monophosphate
PG(a-13:0/i-21:0) + CDP-DG(a-21:0/i-17:0) => CL(a-13:0/i-21:0/a-21:0/i-17:0) + Cytidine monophosphate
PG(a-13:0/i-21:0) + CDP-DG(a-21:0/i-18:0) => CL(a-13:0/i-21:0/a-21:0/i-18:0) + Cytidine monophosphate
PG(a-13:0/i-21:0) + CDP-DG(a-21:0/i-19:0) => CL(a-13:0/i-21:0/a-21:0/i-19:0) + Cytidine monophosphate
PG(a-13:0/i-21:0) + CDP-DG(a-21:0/i-20:0) => CL(a-13:0/i-21:0/a-21:0/i-20:0) + Cytidine monophosphate
PG(a-13:0/i-21:0) + CDP-DG(a-21:0/i-21:0) => CL(a-13:0/i-21:0/a-21:0/i-21:0) + Cytidine monophosphate
PG(a-13:0/i-21:0) + CDP-DG(a-21:0/i-22:0) => CL(a-13:0/i-21:0/a-21:0/i-22:0) + Cytidine monophosphate
PG(a-13:0/i-21:0) + CDP-DG(a-21:0/i-24:0) => CL(a-13:0/i-21:0/a-21:0/i-24:0) + Cytidine monophosphate
PG(a-13:0/i-21:0) + CDP-DG(a-25:0/18:2(9Z,11Z)) => CL(a-13:0/i-21:0/a-25:0/18:2(9Z,11Z)) + Cytidine monophosphate
PG(a-13:0/i-21:0) + CDP-DG(a-25:0/a-13:0) => CL(a-13:0/i-21:0/a-25:0/a-13:0) + Cytidine monophosphate
PG(a-13:0/i-21:0) + CDP-DG(a-25:0/a-15:0) => CL(a-13:0/i-21:0/a-25:0/a-15:0) + Cytidine monophosphate
PG(a-13:0/i-21:0) + CDP-DG(a-25:0/a-17:0) => CL(a-13:0/i-21:0/a-25:0/a-17:0) + Cytidine monophosphate
PG(a-13:0/i-21:0) + CDP-DG(a-25:0/a-21:0) => CL(a-13:0/i-21:0/a-25:0/a-21:0) + Cytidine monophosphate
PG(a-13:0/i-21:0) + CDP-DG(a-25:0/a-25:0) => CL(a-13:0/i-21:0/a-25:0/a-25:0) + Cytidine monophosphate
PG(a-13:0/i-21:0) + CDP-DG(a-25:0/i-12:0) => CL(a-13:0/i-21:0/a-25:0/i-12:0) + Cytidine monophosphate
PG(a-13:0/i-21:0) + CDP-DG(a-25:0/i-13:0) => CL(a-13:0/i-21:0/a-25:0/i-13:0) + Cytidine monophosphate
PG(a-13:0/i-21:0) + CDP-DG(a-25:0/i-14:0) => CL(a-13:0/i-21:0/a-25:0/i-14:0) + Cytidine monophosphate
PG(a-13:0/i-21:0) + CDP-DG(a-25:0/i-15:0) => CL(a-13:0/i-21:0/a-25:0/i-15:0) + Cytidine monophosphate
PG(a-13:0/i-21:0) + CDP-DG(a-25:0/i-16:0) => CL(a-13:0/i-21:0/a-25:0/i-16:0) + Cytidine monophosphate
PG(a-13:0/i-21:0) + CDP-DG(a-25:0/i-17:0) => CL(a-13:0/i-21:0/a-25:0/i-17:0) + Cytidine monophosphate
PG(a-13:0/i-21:0) + CDP-DG(a-25:0/i-18:0) => CL(a-13:0/i-21:0/a-25:0/i-18:0) + Cytidine monophosphate
PG(a-13:0/i-21:0) + CDP-DG(a-25:0/i-19:0) => CL(a-13:0/i-21:0/a-25:0/i-19:0) + Cytidine monophosphate
PG(a-13:0/i-21:0) + CDP-DG(a-25:0/i-20:0) => CL(a-13:0/i-21:0/a-25:0/i-20:0) + Cytidine monophosphate
PG(a-13:0/i-21:0) + CDP-DG(a-25:0/i-21:0) => CL(a-13:0/i-21:0/a-25:0/i-21:0) + Cytidine monophosphate
PG(a-13:0/i-21:0) + CDP-DG(a-25:0/i-22:0) => CL(a-13:0/i-21:0/a-25:0/i-22:0) + Cytidine monophosphate
PG(a-13:0/i-21:0) + CDP-DG(a-25:0/i-24:0) => CL(a-13:0/i-21:0/a-25:0/i-24:0) + Cytidine monophosphate
PG(a-13:0/i-21:0) + CDP-DG(i-12:0/18:2(9Z,11Z)) => CL(a-13:0/i-21:0/i-12:0/18:2(9Z,11Z)) + Cytidine monophosphate
PG(a-13:0/i-21:0) + CDP-DG(i-12:0/a-13:0) => CL(a-13:0/i-21:0/i-12:0/a-13:0) + Cytidine monophosphate
PG(a-13:0/i-21:0) + CDP-DG(i-12:0/a-15:0) => CL(a-13:0/i-21:0/i-12:0/a-15:0) + Cytidine monophosphate
PG(a-13:0/i-21:0) + CDP-DG(i-12:0/a-17:0) => CL(a-13:0/i-21:0/i-12:0/a-17:0) + Cytidine monophosphate
PG(a-13:0/i-21:0) + CDP-DG(i-12:0/a-21:0) => CL(a-13:0/i-21:0/i-12:0/a-21:0) + Cytidine monophosphate
PG(a-13:0/i-21:0) + CDP-DG(i-12:0/a-25:0) => CL(a-13:0/i-21:0/i-12:0/a-25:0) + Cytidine monophosphate
PG(a-13:0/i-21:0) + CDP-DG(i-12:0/i-12:0) => CL(a-13:0/i-21:0/i-12:0/i-12:0) + Cytidine monophosphate
PG(a-13:0/i-21:0) + CDP-DG(i-12:0/i-13:0) => CL(a-13:0/i-21:0/i-12:0/i-13:0) + Cytidine monophosphate
PG(a-13:0/i-21:0) + CDP-DG(i-12:0/i-14:0) => CL(a-13:0/i-21:0/i-12:0/i-14:0) + Cytidine monophosphate
PG(a-13:0/i-21:0) + CDP-DG(i-12:0/i-15:0) => CL(a-13:0/i-21:0/i-12:0/i-15:0) + Cytidine monophosphate
PG(a-13:0/i-21:0) + CDP-DG(i-12:0/i-16:0) => CL(a-13:0/i-21:0/i-12:0/i-16:0) + Cytidine monophosphate
PG(a-13:0/i-21:0) + CDP-DG(i-12:0/i-17:0) => CL(a-13:0/i-21:0/i-12:0/i-17:0) + Cytidine monophosphate
PG(a-13:0/i-21:0) + CDP-DG(i-12:0/i-18:0) => CL(a-13:0/i-21:0/i-12:0/i-18:0) + Cytidine monophosphate
PG(a-13:0/i-21:0) + CDP-DG(i-12:0/i-19:0) => CL(a-13:0/i-21:0/i-12:0/i-19:0) + Cytidine monophosphate
PG(a-13:0/i-21:0) + CDP-DG(i-12:0/i-20:0) => CL(a-13:0/i-21:0/i-12:0/i-20:0) + Cytidine monophosphate
PG(a-13:0/i-21:0) + CDP-DG(i-12:0/i-21:0) => CL(a-13:0/i-21:0/i-12:0/i-21:0) + Cytidine monophosphate
PG(a-13:0/i-21:0) + CDP-DG(i-12:0/i-22:0) => CL(a-13:0/i-21:0/i-12:0/i-22:0) + Cytidine monophosphate
PG(a-13:0/i-21:0) + CDP-DG(i-12:0/i-24:0) => CL(a-13:0/i-21:0/i-12:0/i-24:0) + Cytidine monophosphate
PG(a-13:0/i-21:0) + CDP-DG(i-13:0/18:2(9Z,11Z)) => CL(a-13:0/i-21:0/i-13:0/18:2(9Z,11Z)) + Cytidine monophosphate
PG(a-13:0/i-21:0) + CDP-DG(i-13:0/a-13:0) => CL(a-13:0/i-21:0/i-13:0/a-13:0) + Cytidine monophosphate
PG(a-13:0/i-21:0) + CDP-DG(i-13:0/a-15:0) => CL(a-13:0/i-21:0/i-13:0/a-15:0) + Cytidine monophosphate
PG(a-13:0/i-21:0) + CDP-DG(i-13:0/a-17:0) => CL(a-13:0/i-21:0/i-13:0/a-17:0) + Cytidine monophosphate
PG(a-13:0/i-21:0) + CDP-DG(i-13:0/a-21:0) => CL(a-13:0/i-21:0/i-13:0/a-21:0) + Cytidine monophosphate
PG(a-13:0/i-21:0) + CDP-DG(i-13:0/a-25:0) => CL(a-13:0/i-21:0/i-13:0/a-25:0) + Cytidine monophosphate
PG(a-13:0/i-21:0) + CDP-DG(i-13:0/i-12:0) => CL(a-13:0/i-21:0/i-13:0/i-12:0) + Cytidine monophosphate
PG(a-13:0/i-21:0) + CDP-DG(i-13:0/i-13:0) => CL(a-13:0/i-21:0/i-13:0/i-13:0) + Cytidine monophosphate
PG(a-13:0/i-21:0) + CDP-DG(i-13:0/i-14:0) => CL(a-13:0/i-21:0/i-13:0/i-14:0) + Cytidine monophosphate
PG(a-13:0/i-21:0) + CDP-DG(i-13:0/i-15:0) => CL(a-13:0/i-21:0/i-13:0/i-15:0) + Cytidine monophosphate
PG(a-13:0/i-21:0) + CDP-DG(i-13:0/i-16:0) => CL(a-13:0/i-21:0/i-13:0/i-16:0) + Cytidine monophosphate
PG(a-13:0/i-21:0) + CDP-DG(i-13:0/i-17:0) => CL(a-13:0/i-21:0/i-13:0/i-17:0) + Cytidine monophosphate
PG(a-13:0/i-21:0) + CDP-DG(i-13:0/i-18:0) => CL(a-13:0/i-21:0/i-13:0/i-18:0) + Cytidine monophosphate
PG(a-13:0/i-21:0) + CDP-DG(i-13:0/i-19:0) => CL(a-13:0/i-21:0/i-13:0/i-19:0) + Cytidine monophosphate
PG(a-13:0/i-21:0) + CDP-DG(i-13:0/i-20:0) => CL(a-13:0/i-21:0/i-13:0/i-20:0) + Cytidine monophosphate
PG(a-13:0/i-21:0) + CDP-DG(i-13:0/i-22:0) => CL(a-13:0/i-21:0/i-13:0/i-22:0) + Cytidine monophosphate
PG(a-13:0/i-21:0) + CDP-DG(i-13:0/i-24:0) => CL(a-13:0/i-21:0/i-13:0/i-24:0) + Cytidine monophosphate
PG(a-13:0/i-21:0) + CDP-DG(i-14:0/18:2(9Z,11Z)) => CL(a-13:0/i-21:0/i-14:0/18:2(9Z,11Z)) + Cytidine monophosphate
PG(a-13:0/i-21:0) + CDP-DG(i-14:0/a-13:0) => CL(a-13:0/i-21:0/i-14:0/a-13:0) + Cytidine monophosphate
PG(a-13:0/i-21:0) + CDP-DG(i-14:0/a-15:0) => CL(a-13:0/i-21:0/i-14:0/a-15:0) + Cytidine monophosphate
PG(a-13:0/i-21:0) + CDP-DG(i-14:0/a-17:0) => CL(a-13:0/i-21:0/i-14:0/a-17:0) + Cytidine monophosphate
PG(a-13:0/i-21:0) + CDP-DG(i-14:0/a-21:0) => CL(a-13:0/i-21:0/i-14:0/a-21:0) + Cytidine monophosphate
PG(a-13:0/i-21:0) + CDP-DG(i-14:0/a-25:0) => CL(a-13:0/i-21:0/i-14:0/a-25:0) + Cytidine monophosphate
PG(a-13:0/i-21:0) + CDP-DG(i-14:0/i-12:0) => CL(a-13:0/i-21:0/i-14:0/i-12:0) + Cytidine monophosphate
PG(a-13:0/i-21:0) + CDP-DG(i-14:0/i-13:0) => CL(a-13:0/i-21:0/i-14:0/i-13:0) + Cytidine monophosphate
PG(a-13:0/i-21:0) + CDP-DG(i-14:0/i-14:0) => CL(a-13:0/i-21:0/i-14:0/i-14:0) + Cytidine monophosphate
PG(a-13:0/i-21:0) + CDP-DG(i-14:0/i-15:0) => CL(a-13:0/i-21:0/i-14:0/i-15:0) + Cytidine monophosphate
PG(a-13:0/i-21:0) + CDP-DG(i-14:0/i-16:0) => CL(a-13:0/i-21:0/i-14:0/i-16:0) + Cytidine monophosphate
PG(a-13:0/i-21:0) + CDP-DG(i-14:0/i-17:0) => CL(a-13:0/i-21:0/i-14:0/i-17:0) + Cytidine monophosphate
PG(a-13:0/i-21:0) + CDP-DG(i-14:0/i-18:0) => CL(a-13:0/i-21:0/i-14:0/i-18:0) + Cytidine monophosphate
PG(a-13:0/i-21:0) + CDP-DG(i-14:0/i-19:0) => CL(a-13:0/i-21:0/i-14:0/i-19:0) + Cytidine monophosphate
PG(a-13:0/i-21:0) + CDP-DG(i-14:0/i-20:0) => CL(a-13:0/i-21:0/i-14:0/i-20:0) + Cytidine monophosphate
PG(a-13:0/i-21:0) + CDP-DG(i-14:0/i-21:0) => CL(a-13:0/i-21:0/i-14:0/i-21:0) + Cytidine monophosphate
PG(a-13:0/i-21:0) + CDP-DG(i-14:0/i-22:0) => CL(a-13:0/i-21:0/i-14:0/i-22:0) + Cytidine monophosphate
PG(a-13:0/i-21:0) + CDP-DG(i-14:0/i-24:0) => CL(a-13:0/i-21:0/i-14:0/i-24:0) + Cytidine monophosphate
PG(a-13:0/i-21:0) + CDP-DG(i-15:0/18:2(9Z,11Z)) => CL(a-13:0/i-21:0/i-15:0/18:2(9Z,11Z)) + Cytidine monophosphate
PG(a-13:0/i-21:0) + CDP-DG(i-15:0/a-13:0) => CL(a-13:0/i-21:0/i-15:0/a-13:0) + Cytidine monophosphate
PG(a-13:0/i-21:0) + CDP-DG(i-15:0/a-15:0) => CL(a-13:0/i-21:0/i-15:0/a-15:0) + Cytidine monophosphate
PG(a-13:0/i-21:0) + CDP-DG(i-15:0/a-17:0) => CL(a-13:0/i-21:0/i-15:0/a-17:0) + Cytidine monophosphate
PG(a-13:0/i-21:0) + CDP-DG(i-15:0/a-21:0) => CL(a-13:0/i-21:0/i-15:0/a-21:0) + Cytidine monophosphate
PG(a-13:0/i-21:0) + CDP-DG(i-15:0/a-25:0) => CL(a-13:0/i-21:0/i-15:0/a-25:0) + Cytidine monophosphate
PG(a-13:0/i-21:0) + CDP-DG(i-15:0/i-12:0) => CL(a-13:0/i-21:0/i-15:0/i-12:0) + Cytidine monophosphate
PG(a-13:0/i-21:0) + CDP-DG(i-15:0/i-13:0) => CL(a-13:0/i-21:0/i-15:0/i-13:0) + Cytidine monophosphate
PG(a-13:0/i-21:0) + CDP-DG(i-15:0/i-14:0) => CL(a-13:0/i-21:0/i-15:0/i-14:0) + Cytidine monophosphate
PG(a-13:0/i-21:0) + CDP-DG(i-15:0/i-15:0) => CL(a-13:0/i-21:0/i-15:0/i-15:0) + Cytidine monophosphate
PG(a-13:0/i-21:0) + CDP-DG(i-15:0/i-16:0) => CL(a-13:0/i-21:0/i-15:0/i-16:0) + Cytidine monophosphate
PG(a-13:0/i-21:0) + CDP-DG(i-15:0/i-17:0) => CL(a-13:0/i-21:0/i-15:0/i-17:0) + Cytidine monophosphate
PG(a-13:0/i-21:0) + CDP-DG(i-15:0/i-18:0) => CL(a-13:0/i-21:0/i-15:0/i-18:0) + Cytidine monophosphate
PG(a-13:0/i-21:0) + CDP-DG(i-15:0/i-19:0) => CL(a-13:0/i-21:0/i-15:0/i-19:0) + Cytidine monophosphate
PG(a-13:0/i-21:0) + CDP-DG(i-15:0/i-20:0) => CL(a-13:0/i-21:0/i-15:0/i-20:0) + Cytidine monophosphate
PG(a-13:0/i-21:0) + CDP-DG(i-15:0/i-21:0) => CL(a-13:0/i-21:0/i-15:0/i-21:0) + Cytidine monophosphate
PG(a-13:0/i-21:0) + CDP-DG(i-15:0/i-22:0) => CL(a-13:0/i-21:0/i-15:0/i-22:0) + Cytidine monophosphate
PG(a-13:0/i-21:0) + CDP-DG(i-16:0/18:2(9Z,11Z)) => CL(a-13:0/i-21:0/i-16:0/18:2(9Z,11Z)) + Cytidine monophosphate
PG(a-13:0/i-21:0) + CDP-DG(i-16:0/a-13:0) => CL(a-13:0/i-21:0/i-16:0/a-13:0) + Cytidine monophosphate
PG(a-13:0/i-21:0) + CDP-DG(i-16:0/a-15:0) => CL(a-13:0/i-21:0/i-16:0/a-15:0) + Cytidine monophosphate
PG(a-13:0/i-21:0) + CDP-DG(i-16:0/a-17:0) => CL(a-13:0/i-21:0/i-16:0/a-17:0) + Cytidine monophosphate
PG(a-13:0/i-21:0) + CDP-DG(i-16:0/a-21:0) => CL(a-13:0/i-21:0/i-16:0/a-21:0) + Cytidine monophosphate
PG(a-13:0/i-21:0) + CDP-DG(i-16:0/a-25:0) => CL(a-13:0/i-21:0/i-16:0/a-25:0) + Cytidine monophosphate
PG(a-13:0/i-21:0) + CDP-DG(i-16:0/i-12:0) => CL(a-13:0/i-21:0/i-16:0/i-12:0) + Cytidine monophosphate
PG(a-13:0/i-21:0) + CDP-DG(i-16:0/i-13:0) => CL(a-13:0/i-21:0/i-16:0/i-13:0) + Cytidine monophosphate
PG(a-13:0/i-21:0) + CDP-DG(i-16:0/i-14:0) => CL(a-13:0/i-21:0/i-16:0/i-14:0) + Cytidine monophosphate
PG(a-13:0/i-21:0) + CDP-DG(i-16:0/i-15:0) => CL(a-13:0/i-21:0/i-16:0/i-15:0) + Cytidine monophosphate
PG(a-13:0/i-21:0) + CDP-DG(i-16:0/i-16:0) => CL(a-13:0/i-21:0/i-16:0/i-16:0) + Cytidine monophosphate
PG(a-13:0/i-21:0) + CDP-DG(i-16:0/i-17:0) => CL(a-13:0/i-21:0/i-16:0/i-17:0) + Cytidine monophosphate
PG(a-13:0/i-21:0) + CDP-DG(i-16:0/i-18:0) => CL(a-13:0/i-21:0/i-16:0/i-18:0) + Cytidine monophosphate
PG(a-13:0/i-21:0) + CDP-DG(i-16:0/i-19:0) => CL(a-13:0/i-21:0/i-16:0/i-19:0) + Cytidine monophosphate
PG(a-13:0/i-21:0) + CDP-DG(i-16:0/i-20:0) => CL(a-13:0/i-21:0/i-16:0/i-20:0) + Cytidine monophosphate
PG(a-13:0/i-21:0) + CDP-DG(i-16:0/i-21:0) => CL(a-13:0/i-21:0/i-16:0/i-21:0) + Cytidine monophosphate
PG(a-13:0/i-21:0) + CDP-DG(i-16:0/i-22:0) => CL(a-13:0/i-21:0/i-16:0/i-22:0) + Cytidine monophosphate
PG(a-13:0/i-21:0) + CDP-DG(i-16:0/i-24:0) => CL(a-13:0/i-21:0/i-16:0/i-24:0) + Cytidine monophosphate
PG(a-13:0/i-21:0) + CDP-DG(i-17:0/18:2(9Z,11Z)) => CL(a-13:0/i-21:0/i-17:0/18:2(9Z,11Z)) + Cytidine monophosphate
PG(a-13:0/i-21:0) + CDP-DG(i-17:0/a-13:0) => CL(a-13:0/i-21:0/i-17:0/a-13:0) + Cytidine monophosphate
PG(a-13:0/i-21:0) + CDP-DG(i-17:0/a-15:0) => CL(a-13:0/i-21:0/i-17:0/a-15:0) + Cytidine monophosphate
PG(a-13:0/i-21:0) + CDP-DG(i-17:0/a-17:0) => CL(a-13:0/i-21:0/i-17:0/a-17:0) + Cytidine monophosphate
PG(a-13:0/i-21:0) + CDP-DG(i-17:0/a-21:0) => CL(a-13:0/i-21:0/i-17:0/a-21:0) + Cytidine monophosphate
PG(a-13:0/i-21:0) + CDP-DG(i-17:0/a-25:0) => CL(a-13:0/i-21:0/i-17:0/a-25:0) + Cytidine monophosphate
PG(a-13:0/i-21:0) + CDP-DG(i-17:0/i-12:0) => CL(a-13:0/i-21:0/i-17:0/i-12:0) + Cytidine monophosphate
PG(a-13:0/i-21:0) + CDP-DG(i-17:0/i-13:0) => CL(a-13:0/i-21:0/i-17:0/i-13:0) + Cytidine monophosphate
PG(a-13:0/i-21:0) + CDP-DG(i-17:0/i-14:0) => CL(a-13:0/i-21:0/i-17:0/i-14:0) + Cytidine monophosphate
PG(a-13:0/i-21:0) + CDP-DG(i-17:0/i-15:0) => CL(a-13:0/i-21:0/i-17:0/i-15:0) + Cytidine monophosphate
PG(a-13:0/i-21:0) + CDP-DG(i-17:0/i-16:0) => CL(a-13:0/i-21:0/i-17:0/i-16:0) + Cytidine monophosphate
PG(a-13:0/i-21:0) + CDP-DG(i-17:0/i-17:0) => CL(a-13:0/i-21:0/i-17:0/i-17:0) + Cytidine monophosphate
PG(a-13:0/i-21:0) + CDP-DG(i-17:0/i-18:0) => CL(a-13:0/i-21:0/i-17:0/i-18:0) + Cytidine monophosphate
PG(a-13:0/i-21:0) + CDP-DG(i-17:0/i-19:0) => CL(a-13:0/i-21:0/i-17:0/i-19:0) + Cytidine monophosphate
PG(a-13:0/i-21:0) + CDP-DG(i-17:0/i-20:0) => CL(a-13:0/i-21:0/i-17:0/i-20:0) + Cytidine monophosphate
PG(a-13:0/i-21:0) + CDP-DG(i-17:0/i-21:0) => CL(a-13:0/i-21:0/i-17:0/i-21:0) + Cytidine monophosphate
PG(a-13:0/i-21:0) + CDP-DG(i-17:0/i-22:0) => CL(a-13:0/i-21:0/i-17:0/i-22:0) + Cytidine monophosphate
PG(a-13:0/i-21:0) + CDP-DG(i-17:0/i-24:0) => CL(a-13:0/i-21:0/i-17:0/i-24:0) + Cytidine monophosphate
PG(a-13:0/i-21:0) + CDP-DG(i-18:0/18:2(9Z,11Z)) => CL(a-13:0/i-21:0/i-18:0/18:2(9Z,11Z)) + Cytidine monophosphate
PG(a-13:0/i-21:0) + CDP-DG(i-18:0/a-13:0) => CL(a-13:0/i-21:0/i-18:0/a-13:0) + Cytidine monophosphate
PG(a-13:0/i-21:0) + CDP-DG(i-18:0/a-15:0) => CL(a-13:0/i-21:0/i-18:0/a-15:0) + Cytidine monophosphate
PG(a-13:0/i-21:0) + CDP-DG(i-18:0/a-17:0) => CL(a-13:0/i-21:0/i-18:0/a-17:0) + Cytidine monophosphate
PG(a-13:0/i-21:0) + CDP-DG(i-18:0/a-21:0) => CL(a-13:0/i-21:0/i-18:0/a-21:0) + Cytidine monophosphate
PG(a-13:0/i-21:0) + CDP-DG(i-18:0/a-25:0) => CL(a-13:0/i-21:0/i-18:0/a-25:0) + Cytidine monophosphate
PG(a-13:0/i-21:0) + CDP-DG(i-18:0/i-12:0) => CL(a-13:0/i-21:0/i-18:0/i-12:0) + Cytidine monophosphate
PG(a-13:0/i-21:0) + CDP-DG(i-18:0/i-13:0) => CL(a-13:0/i-21:0/i-18:0/i-13:0) + Cytidine monophosphate
PG(a-13:0/i-21:0) + CDP-DG(i-18:0/i-14:0) => CL(a-13:0/i-21:0/i-18:0/i-14:0) + Cytidine monophosphate
PG(a-13:0/i-21:0) + CDP-DG(i-18:0/i-15:0) => CL(a-13:0/i-21:0/i-18:0/i-15:0) + Cytidine monophosphate
PG(a-13:0/i-21:0) + CDP-DG(i-18:0/i-16:0) => CL(a-13:0/i-21:0/i-18:0/i-16:0) + Cytidine monophosphate
PG(a-13:0/i-21:0) + CDP-DG(i-18:0/i-17:0) => CL(a-13:0/i-21:0/i-18:0/i-17:0) + Cytidine monophosphate